One subsystem of AGORA2 Escherichia coli 99 0814, a genome-scale metabolic model of Escherichia coli 99 0814, version 2.01: 33 reactions and 59 genes.

- Glycitol + Nicotinamide adenine dinucleotide phosphate <=> Aldose + proton + Nicotinamide adenine dinucleotide phosphate - reduced in the cytosol. Alditol:NADP+ 1-oxidoreductase, encoded by WP_001186359.1.
- Glycitol + Nicotinamide adenine dinucleotide <=> Aldose + proton + Nicotinamide adenine dinucleotide - reduced in the cytosol. Alditol:NAD+ 1-oxidoreductase, encoded by WP_001186359.1.
- Nicotinamide adenine dinucleotide phosphate + D-glucitol <=> D-glucose + proton + Nicotinamide adenine dinucleotide phosphate - reduced in the cytosol. alpha-D-Glucose:NADP+ 1-oxidoreductase, encoded by WP_001186359.1.
- D-glucose <=> D-Fructose in the cytosol. xylose isomerase (EC 5.3.1.5), encoded by (WP_001149589.1 or BC51_RS04405) or (BC51_RS01910 or WP_000789986.1).
- beta-D-Fructose 2-phosphate + Water <=> D-Fructose + proton + hydrogenphosphate in the cytosol. D-Fructose 2-phosphate phosphatase, encoded by WP_001302045.1.
- ATP + D-Fructose => ADP + D-Fructose 6-phosphate + proton in the cytosol. Hexokinase (D-Fructose:ATP) (EC 2.7.1.1, 2.7.1.4), no gene assigned.
- ADP + D-Fructose 6-phosphate <=> AMP + D-Fructose 1,6-bisphosphate + proton in the cytosol. ADP:D-fructose-6-phosphate 1-phosphotransferase, encoded by BC51_RS03265 or WP_001300603.1 or WP_000621641.1.
- D-Mannitol 1-phosphate + Nicotinamide adenine dinucleotide <=> D-Fructose 6-phosphate + proton + Nicotinamide adenine dinucleotide - reduced in the cytosol. mannitol-1-phosphate 5-dehydrogenase (EC 1.1.1.17), encoded by (BC51_RS04275 or WP_000645404.1 or WP_071525045.1) or (WP_000645404.1 or BC51_RS04275 or WP_071525045.1).
- D-Mannose 6-phosphate <=> D-Fructose 6-phosphate in the cytosol. Mannose-6-Phosphate Isomerase (EC 5.3.1.8), encoded by BC51_RS23460 or WP_001170658.1 or BC51_RS11605 or BC51_RS13995.
- Nicotinamide adenine dinucleotide + D-Sorbitol 6-phosphate <=> D-Fructose 6-phosphate + proton + Nicotinamide adenine dinucleotide - reduced in the cytosol. sorbitol-6-phosphate dehydrogenase (EC 1.1.1.140), encoded by (BC51_RS08330 or WP_001195421.1 or BC51_RS01935) or (WP_001195421.1 or BC51_RS01935 or BC51_RS08330).
- ATP + D-Fructose => ADP + D-Fructose 1-phosphate + proton in the cytosol. Ketohexokinase (EC 2.7.1.3), encoded by BC51_RS05560.
- D-Fructose 1-phosphate <=> Dihydroxyacetone phosphate + D-Glyceraldehyde in the cytosol. D-Fructose 1-Phosphate D-Glyceraldehyde-3-Phosphate-Lyase (EC 4.1.2.13), encoded by (BC51_RS29140 or BC51_RS07230) or WP_000440775.1.
- L-Fuculose 1-phosphate <=> Dihydroxyacetone phosphate + (S)-lactaldehyde in the cytosol. L-fuculose 1-phosphate aldolase (EC 4.1.2.17), encoded by BC51_RS07850 or BC51_RS06290.
- L-Rhamnulose 1-phosphate <=> Dihydroxyacetone phosphate + (S)-lactaldehyde in the cytosol. Rhamnulose-1-phosphate aldolase (EC 4.1.2.19), encoded by BC51_RS02580 or WP_001179721.1.
- ATP + D-Glyceraldehyde => ADP + Glyceraldehyde 3-phosphate + proton in the cytosol. Triokinase (EC 2.7.1.28), encoded by BC51_RS20315 or WP_001301934.1 or WP_000706350.1.
- 2-(alpha-D-Mannosyl)-3-phosphoglycerate + Water <=> proton + 2(alpha-D-Mannosyl)-D-glycerate + hydrogenphosphate in the cytosol. alpha-D-mannosyl-3-phosphoglycerate phosphohydrolase, encoded by WP_001303848.1.
- ATP + Erythritol <=> ADP + D-Erythritol 4-phosphate in the cytosol. ATP:erythritol 4-phosphotransferase, encoded by BC51_RS02460 or WP_000136788.1.
- beta-D-fructofuranose 2,6-bisphosphate(4-) + Water => D-Fructose 6-phosphate + hydrogenphosphate in the cytosol. Fructose-2, 6-Bisphosphate 2-Phosphatase (EC 3.1.3.46), encoded by BC51_RS20500.
- L-fucose <=> L-fuculose in the cytosol. L-fucose isomerase (EC 5.3.1.25), encoded by BC51_RS07840 or WP_001033899.1.
- ATP + L-fuculose => ADP + L-Fuculose 1-phosphate + proton in the cytosol. L-fuculokinase (EC 2.7.1.51), encoded by BC51_RS07835 or WP_000808390.1.
- ATP + L-fucose => ADP + L-Fucose 1-phosphate + proton in the cytosol. Fucokinase (EC 2.7.1.52), encoded by BC51_RS10745 or WP_000091263.1.
- ATP + D-Mannose => ADP + proton + D-Mannose 6-phosphate in the cytosol. Hexokinase (D-Mannose:ATP) (EC 2.7.1.1, 2.7.1.7), no gene assigned.
- D-Mannose 1-phosphate <=> D-Mannose 6-phosphate in the cytosol. Phosphomannomutase (EC 5.4.2.8), encoded by BC51_RS11615 or BC51_RS23455 or BC51_RS11660.
- GDP + proton + D-Mannose 1-phosphate => GDP-alpha-D-mannose(2-) + hydrogenphosphate in the cytosol. Mannose-1-Phosphate Guanylyltransferase (GDP) (EC 2.7.7.22), encoded by (BC51_RS23460 or BC51_RS11605) or (BC51_RS23460 or BC51_RS11605).
- GDP-alpha-D-mannose(2-) => GDP-4-dehydro-6-deoxy-alpha-D-mannose(2-) + Water in the cytosol. GDP-D-Mannose Dehydratase (EC 4.2.1.47), encoded by WP_000169624.1 or BC51_RS11585 or WP_000048190.1 or BC51_RS23475.
- GDP-4-dehydro-6-deoxy-alpha-D-mannose(2-) + proton + Nicotinamide adenine dinucleotide phosphate - reduced => GDP-L-fucose(2-) + Nicotinamide adenine dinucleotide phosphate in the cytosol. GDP-L-Fucose Synthase (EC 1.1.1.271), encoded by BC51_RS23470 or BC51_RS11590.
- Water + mannotriose (beta-1,4) <=> D-Galactose + Melibiose in the cytosol. Alpha-galactosidase (EC 3.2.1.22), encoded by BC51_RS01380.
- Water + D-Mannitol 1-phosphate => D-Mannitol + hydrogenphosphate in the cytosol. mannitol 1 phosphatase, encoded by BC51_RS17560.
- L-Rhamnose <=> L-Rhamnulose in the cytosol. L-rhamnose isomerase (EC 5.3.1.14), encoded by (BC51_RS02575 or WP_001301857.1) or (WP_001301857.1 or BC51_RS02575).
- ATP + L-Rhamnulose => ADP + proton + L-Rhamnulose 1-phosphate in the cytosol. rhamnulokinase (EC 2.7.1.5), encoded by BC51_RS02570 or WP_000144081.1.
- Water + Nicotinamide adenine dinucleotide + Salicylaldehyde <=> 2 proton + Nicotinamide adenine dinucleotide - reduced + Salicylic acid, o-Hydroxybenzoic acid in the cytosol. salicylaldehyde:NAD+ oxidoreductase, encoded by BC51_RS05090 or WP_000799956.1.
- Nicotinamide adenine dinucleotide phosphate - reduced + L-Sorbose 1-phosphate <=> Nicotinamide adenine dinucleotide phosphate + D-Sorbitol 6-phosphate in the cytosol. L-sorbose 1-phosphate reductase (EC 1.1.1.-), encoded by WP_000858545.1 or BC51_RS01960.
- Nicotinamide adenine dinucleotide phosphate + xylitol <=> proton + Nicotinamide adenine dinucleotide phosphate - reduced + aldehydo-D-xylose in the cytosol. Xylitol:NADP+ oxidoreductase (EC 1.1.1.179), encoded by WP_001186359.1.

Genes: BC51_RS03265, WP_001300603.1, WP_000621641.1, WP_001186359.1, WP_001303848.1, WP_001302045.1, BC51_RS02460, WP_000136788.1, BC51_RS29140, BC51_RS07230, WP_000440775.1, BC51_RS20500, BC51_RS07840, WP_001033899.1, BC51_RS07835, WP_000808390.1, BC51_RS07850, BC51_RS06290, BC51_RS10745, WP_000091263.1, BC51_RS23470, BC51_RS11590, WP_000169624.1, BC51_RS11585, WP_000048190.1, BC51_RS23475, BC51_RS05560, BC51_RS04275, WP_000645404.1, WP_071525045.1, BC51_RS23460, BC51_RS11605, WP_001170658.1, BC51_RS13995, BC51_RS01380, BC51_RS17560, BC51_RS11615, BC51_RS23455, BC51_RS11660, BC51_RS02575, WP_001301857.1, BC51_RS02570, WP_000144081.1, BC51_RS02580, WP_001179721.1, BC51_RS08330, WP_001195421.1, BC51_RS01935, BC51_RS05090, WP_000799956.1, WP_000858545.1, BC51_RS01960, BC51_RS20315, WP_001301934.1, WP_000706350.1, WP_001149589.1, BC51_RS04405, BC51_RS01910, WP_000789986.1

Subsystem: Fructose and mannose metabolism